One subsystem of AGORA2 Pseudomonas mendocina DLHK, a genome-scale metabolic model of Pseudomonas mendocina DLHK, version 2.01: 16 reactions and 23 genes.
Reactions are grouped by the subsystem they have in other AGORA2 strains.

1. ATP phosphoribosyltransferase, EC 2.4.2.17
   ATP + 5-Phospho-alpha-D-ribose 1-diphosphate -> Diphosphate + 1-(5-Phosphoribosyl)-ATP  (cytoplasm)
   Genes: A471_RS08465 or (unknown gene and A471_RS18095)
   MetaNetX MNXR68424

2. phosphoribosyl-ATP pyrophosphatase, EC 3.6.1.31
   Water + 1-(5-Phosphoribosyl)-ATP -> proton + Diphosphate + 1-(5-Phosphoribosyl)-AMP  (cytoplasm)
   Genes: A471_RS18725 and A471_RS18720
   MetaNetX MNXR4426

3. phosphoribosyl-AMP cyclohydrolase, EC 3.5.4.19
   Water + 1-(5-Phosphoribosyl)-AMP -> 1-(5-Phosphoribosyl)-5-[(5-phosphoribosylamino)methylideneamino]imidazole-4-carboxamide  (cytoplasm)
   Genes: A471_RS18720 and A471_RS18725
   MetaNetX MNXR4424

4. 1-(5-phosphoribosyl)-5-[(5-phosphoribosylamino)methylideneamino)imidazole-4-carboxamide isomerase, EC 5.3.1.16
   1-(5-Phosphoribosyl)-5-[(5-phosphoribosylamino)methylideneamino]imidazole-4-carboxamide <-> 5-[(5-phospho-1-deoxyribulos-1-ylamino)methylideneamino]-1-(5-phosphoribosyl)imidazole-4-carboxamide  (cytoplasm)
   Genes: A471_RS21260
   MetaNetX MNXR4439

5. Imidazole-glycerol-3-phosphate synthase, EC 2.4.2.-
   L-glutamine + 5-[(5-phospho-1-deoxyribulos-1-ylamino)methylideneamino]-1-(5-phosphoribosyl)imidazole-4-carboxamide -> 5-Amino-1-(5-Phospho-D-ribosyl)imidazole-4-carboxamide + D-erythro-1-(Imidazol-4-yl)glycerol 3-phosphate + L-glutamate + proton  (cytoplasm)
   Genes: A471_RS21255 and A471_RS21270
   MetaNetX MNXR31741

6. imidazoleglycerol-phosphate dehydratase, EC 4.2.1.19
   D-erythro-1-(Imidazol-4-yl)glycerol 3-phosphate -> Water + 3-(Imidazol-4-yl)-2-oxopropyl phosphate  (cytoplasm)
   Genes: A471_RS21275
   MetaNetX MNXR3090

7. Histidinol-phosphate aminotransferase (EC 2.6.1.9)
   2-Oxoglutarate + L-Histidinol phosphate <-> L-glutamate + 3-(Imidazol-4-yl)-2-oxopropyl phosphate  (cytoplasm)
   Genes: A471_RS08475 and A471_RS10075
   MetaNetX MNXR31722

8. histidinol-phosphatase, EC 3.1.3.15
   Water + L-Histidinol phosphate -> L-Histidinol + hydrogenphosphate  (cytoplasm)
   Genes: A471_RS05695
   MetaNetX MNXR2969

9. L-histidinol:NAD+ oxidoreductase
   L-Histidinol + Nicotinamide adenine dinucleotide <-> proton + L-Histidinal + Nicotinamide adenine dinucleotide - reduced  (cytoplasm)
   Genes: A471_RS08470
   MetaNetX MNXR58251

10. L-histidinal:NAD+ oxidoreductase
   Water + L-Histidinal + Nicotinamide adenine dinucleotide -> 2 proton + L-histidine + Nicotinamide adenine dinucleotide - reduced  (cytoplasm)
   Genes: A471_RS08470
   MetaNetX MNXR59227

11. Histidase, EC 4.3.1.3
   L-histidine -> Ammonium + Urocanate  (cytoplasm)
   Genes: A471_RS20345
   MetaNetX MNXR83116

12. Urocanase, EC 4.2.1.49
   Water + Urocanate -> 4-Imidazolone-5-propanoate  (cytoplasm)
   Genes: A471_RS20350
   KEGG R02914; MetaNetX MNXR105150

13. Imidazolonepropionase, EC 3.5.2.7
   4-Imidazolone-5-propanoate + Water -> N-Formimidoyl-L-glutamate + proton  (cytoplasm)
   Genes: A471_RS20365
   Rhea 23663; KEGG R02288; MetaNetX MNXR100896

14. formimidoylglutamase, EC 3.5.3.8
   N-Formimidoyl-L-glutamate + Water + proton -> Formamide + L-glutamate  (cytoplasm)
   Genes: A471_RS20360
   MetaNetX MNXR33152

15. Imidazole Acetaldeyde Dehydrogenase, EC 1.2.1.3
   Water + imidazole-4-acetaldehyde + Nicotinamide adenine dinucleotide -> 2 proton + imidazol-4-ylacetate + Nicotinamide adenine dinucleotide - reduced  (cytoplasm)
   Genes: A471_RS06630 or A471_RS20900 or A471_RS09635 or A471_RS22120 or A471_RS00350
   Rhea 31062; KEGG R04065; MetaNetX MNXR95745

16. iad[c] amidohydrolase, EC 3.5.1.4
   Water + Indole-3-acetamide -> indole-3-acetate + Ammonium  (cytoplasm)
   Genes: A471_RS17295 or A471_RS08045
   MetaNetX MNXR81679

Genes: A471_RS08465, A471_RS18095, A471_RS20360, A471_RS20345, A471_RS08470, A471_RS05695, A471_RS08475, A471_RS10075, A471_RS21255, A471_RS21270, A471_RS21275, A471_RS06630, A471_RS20900, A471_RS09635, A471_RS22120, A471_RS00350, A471_RS17295, A471_RS08045, A471_RS20365, A471_RS18720, A471_RS18725, A471_RS21260, A471_RS20350

Subsystem: Histidine metabolism